One subsystem of Model Exported from COBRA Toolbox (hongzhonglu/yeast_GEM_multi_omics_analysis), a genome-scale metabolic model of Saccharomyces cerevisiae S288C: 10 reactions and 13 genes.

- 2-oxoglutarate + gamma-aminobutyrate -> L-glutamate + succinic semialdehyde in the cytoplasm. 4-aminobutyrate transaminase, encoded by UGA1 [YGR019W].
- 2-oxoglutarate + L-aspartate <-> L-glutamate + oxaloacetate in the cytoplasm. aspartate transaminase, encoded by AAT2 [YLR027C].
- ammonium + ATP + L-glutamate -> ADP + H+ + L-glutamine + phosphate in the cytoplasm. glutamine synthetase, encoded by GLN1 [YPR035W].
- ATP + H2O + L-aspartate + L-glutamine -> AMP + diphosphate + H+ + L-asparagine + L-glutamate in the cytoplasm. asparagine synthase (glutamine-hydrolysing), encoded by ASN2 [YGR124W] or ASN1 [YPR145W].
- 2-oxoglutarate + L-alanine <-> L-glutamate + pyruvate in the cytoplasm. L-Alanine:2-oxoglutarate aminotransferase, encoded by ALT2 [YDR111C]. added after new annotation (PR #142)
- D-fructose 6-phosphate + L-glutamine -> alpha-D-glucosamine 6-phosphate + L-glutamate in the cytoplasm. glutamine-fructose-6-phosphate transaminase, encoded by YMR084W or GFA1 [YKL104C]. alternative MetaNetX ID MNXR124393 (PR #220)
- H2O + NADP(+) + succinic semialdehyde -> 2 H+ + NADPH + succinate in the cytoplasm. succinate-semialdehyde dehydrogenase (NADP), encoded by UGA2 [YBR006W].
- glyoxylate + L-alanine -> L-glycine + pyruvate in the cytoplasm. alanine glyoxylate aminotransferase, encoded by AGX1 [YFL030W].
- 2-oxoglutarate + ammonium + H+ + NADPH -> H2O + L-glutamate + NADP(+) in the cytoplasm. glutamate dehydrogenase (NADP), encoded by GDH3 [YAL062W] or GDH1 [YOR375C].
- 2-oxoglutarate + L-alanine <-> L-glutamate + pyruvate in the cytoplasm. L-alanine transaminase, encoded by ALT1 [YLR089C].

Genes: UGA1, AGX1, ASN2, ASN1, AAT2, GDH3, GDH1, GLN1, YMR084W, GFA1, ALT1, UGA2, ALT2

Subsystem: Alanine, aspartate and glutamate metabolism